iND750_with_groups (cnapy-org/metabolic-pathway-maps): Transport, Mitochondrial
Organism: Saccharomyces cerevisiae S288C
101 reactions and 15 genes.

1. 2MCITtm
   2-Methylcitrate [cytosol] ⇌ 2-Methylcitrate [mitochondria]

2. Dihydroxyacetone phosphate transport  mitochondrial (DHAPtm)
   Dihydroxyacetone phosphate [mitochondria] → Dihydroxyacetone phosphate [cytosol]

3. Acetate transport  mitochondrial (ACtm)
   Acetate [cytosol] ⇌ Acetate [mitochondria]

4. Phosphate transport via hydroxide ion symport  mitochondrial (PIt5m)
   Phosphate [cytosol] + Hydroxide ion [mitochondria] ⇌ Hydroxide ion [cytosol] + Phosphate [mitochondria]
   Genes: PIC2

5. Tryptophan mitochondrial transport via proton symport (TRPt2m)
   H+ [cytosol] + L-Tryptophan [cytosol] ⇌ L-Tryptophan [mitochondria] + H+ [mitochondria]

6. 5,10-Methylenetetrahydrofolate transport from the cytosol to the mitochondria (MLTHFtm)
   5,10-Methylenetetrahydrofolate [cytosol] ⇌ 5,10-Methylenetetrahydrofolate [mitochondria]

7. Serine mitochondrial transport via proton symport (SERt2m)
   L-Serine [cytosol] + H+ [cytosol] ⇌ H+ [mitochondria] + L-Serine [mitochondria]

8. 2 Dehydropantoate mitochondrial transport (2DHPtm)
   2-Dehydropantoate [cytosol] ⇌ 2-Dehydropantoate [mitochondria]

9. 3  4 hydroxyphenyl pyruvate mitochondrial transport via proton symport (34HPPt2m)
   H+ [cytosol] + 3-(4-Hydroxyphenyl)pyruvate [cytosol] ⇌ 3-(4-Hydroxyphenyl)pyruvate [mitochondria] + H+ [mitochondria]

10. Fatty acyl ACP mitochondrial transport (FA180ACPtm)
   Octadecanoyl-ACP (n-C18:0ACP) [mitochondria] → Octadecanoyl-ACP (n-C18:0ACP) [cytosol]

11. Citrate transport  mitochondrial (CITtcm)
   Isocitrate [mitochondria] + Citrate [cytosol] ⇌ Citrate [mitochondria] + Isocitrate [cytosol]
   Genes: CTP1

12. Citrate transport  mitochondrial (CITtbm)
   Phosphoenolpyruvate [mitochondria] + Citrate [cytosol] ⇌ Phosphoenolpyruvate [cytosol] + Citrate [mitochondria]
   Genes: CTP1

13. Citrate transport  mitochondrial (CITtam)
   Citrate [cytosol] + L-Malate [mitochondria] ⇌ L-Malate [cytosol] + Citrate [mitochondria]
   Genes: CTP1

14. Dicarboxylate transport, mitochondrial (DICtm)
   L-Malate [cytosol] + Succinate [mitochondria] ⇌ Succinate [cytosol] + L-Malate [mitochondria]
   Genes: DIC1

15. Malate transport  mitochondrial (MALtm)
   L-Malate [cytosol] + Phosphate [mitochondria] ⇌ Phosphate [cytosol] + L-Malate [mitochondria]
   Genes: DIC1

16. Succinate fumarate transport  mitochondrial (SUCFUMtm)
   Succinate [cytosol] + Fumarate [mitochondria] → Fumarate [cytosol] + Succinate [mitochondria]
   Genes: SFC1

17. Fumarate reductase  cytosolicmitochondrial (FRDcm), EC 1.3.5.1, 1.3.99.1
   Fumarate [cytosol] + FADH2 [mitochondria] → Succinate [cytosol] + FAD [mitochondria]
   Genes: FRD1

18. Succinate transport  mitochondrial (SUCCtm)
   Succinate [cytosol] + Phosphate [mitochondria] → Phosphate [cytosol] + Succinate [mitochondria]
   Genes: DIC1

19. L carnitine transport out of mitochondria via diffusion (CRNtim)
   L-Carnitine [mitochondria] → L-Carnitine [cytosol]

20. CO2 transport  diffusion   mitochondrial (CO2tm)
   CO2 [cytosol] ⇌ CO2 [mitochondria]

21. D erythrose 4 phosphate mtiochondrial transport via diffusion (E4Ptm)
   D-Erythrose 4-phosphate [cytosol] ⇌ D-Erythrose 4-phosphate [mitochondria]

22. Pyruvate mitochondrial transport via proton symport (PYRt2m)
   Pyruvate [cytosol] + H+ [cytosol] ⇌ H+ [mitochondria] + Pyruvate [mitochondria]

23. 2 oxoadipate transport out of mitochondria via diffusion (2OXOADPtim)
   2 Oxoadipate [mitochondria] → 2 Oxoadipate [cytosol]

24. Amino acid transporter (glu-L), mitochondrial (GLUt2m)
   L-Glutamate [cytosol] + H+ [cytosol] ⇌ H+ [mitochondria] + L-Glutamate [mitochondria]

25. Indole 3 acetaldehyde mitochondrial transport via diffusion (ID3ACALDtm)
   Indole 3 acetaldehyde [cytosol] ⇌ Indole 3 acetaldehyde [mitochondria]

26. Lysine mitochondrial transport via proton symport (LYSt2m)
   H+ [cytosol] + L-Lysine [cytosol] ⇌ L-Lysine [mitochondria] + H+ [mitochondria]

27. PRPP reversible transport  mitochondrial (PRPPtm)
   5-Phospho-alpha-D-ribose 1-diphosphate [cytosol] ⇌ 5-Phospho-alpha-D-ribose 1-diphosphate [mitochondria]

28. CMP transport, mitochondria (CMPtm)
   CMP [cytosol] ⇌ CMP [mitochondria]

29. 2 Dehydro 3 deoxy D arabino heptonate7 phohsphate mitochondrial transport via diffusion (2DDA7Ptm)
   2-Dehydro-3-deoxy-D-arabino-heptonate 7-phosphate [cytosol] ⇌ 2-Dehydro-3-deoxy-D-arabino-heptonate 7-phosphate [mitochondria]

30. Phenylalanine mitochondrial transport via proton symport (PHEt2m)
   L-Phenylalanine [mitochondria] + H+ [mitochondria] ⇌ H+ [cytosol] + L-Phenylalanine [cytosol]

31. ADPATP transporter  mitochondrial (ATPtm_H)
   ATP [mitochondria] + H+ [cytosol] + ADP [cytosol] → H+ [mitochondria] + ATP [cytosol] + ADP [mitochondria]
   Genes: AAC1 or AAC3 or PET9

32. S Adenosyl L methionine reversible transport  mitochondrial (AMETtm)
   S-Adenosyl-L-methionine [cytosol] ⇌ S-Adenosyl-L-methionine [mitochondria]

33. 5,6,7,8-Tetrahydrofolate transport, diffusion, mitochondrial (THFtm)
   5,6,7,8-Tetrahydrofolate [cytosol] ⇌ 5,6,7,8-Tetrahydrofolate [mitochondria]

34. 5 Aminolevulinate mitochondrial transport (5AOPtm)
   5-Amino-4-oxopentanoate [cytosol] ⇌ 5-Amino-4-oxopentanoate [mitochondria]

35. FADFMN antiport (FADFMNtm)
   FMN [mitochondria] + FAD [cytosol] → FAD [mitochondria] + FMN [cytosol]
   Genes: FLX1

36. O acetylcarnintine transport into mitochondria via diffusion (ACRNtm)
   O Acetylcarnitine [cytosol] → O Acetylcarnitine [mitochondria]

37. Panthetheine 4  phosphate reversible mitochondrial transport (PAN4Ptm)
   Pantetheine 4'-phosphate [cytosol] ⇌ Pantetheine 4'-phosphate [mitochondria]

38. Fatty acyl ACP mitochondrial transport (FA160ACPtm)
   Palmitoyl-ACP (n-C16:0ACP) [mitochondria] → Palmitoyl-ACP (n-C16:0ACP) [cytosol]

39. 2 oxodicarboylate transporter  mitochondrial (OXO2Ctm)
   Oxaloglutarate [cytosol] + 2-Oxoglutarate [mitochondria] ⇌ 2-Oxoglutarate [cytosol] + Oxaloglutarate [mitochondria]
   Genes: ODC1 or ODC2

40. 2 Isopropylmalate transport  diffusion  mitochondrial (3C3HMPtm)
   3-Carboxy-3-hydroxy-4-methylpentanoate [cytosol] ⇌ 3-Carboxy-3-hydroxy-4-methylpentanoate [mitochondria]

41. Guanine mitochondrial transport via diffusion (GUAtm)
   Guanine [cytosol] ⇌ Guanine [mitochondria]

42. Adenosine 3  5  bisphosphate mitochondrial transport (PAPtm)
   Adenosine 3',5'-bisphosphate [cytosol] ⇌ Adenosine 3',5'-bisphosphate [mitochondria]

43. Fatty acyl ACP mitochondrial transport (FA161ACPtm)
   Cis-hexadec-9-enoyl-[acyl-carrier protein] (n-C16:1) [mitochondria] → Cis-hexadec-9-enoyl-[acyl-carrier protein] (n-C16:1) [cytosol]

44. Phosphatidylserine mitochondrial  transport  yeast specific (PStm_SC)
   Phosphatidylserine yeast specific [cytosol] ⇌ Phosphatidylserine yeast specific [mitochondria]

45. H2O transport  mitochondrial (H2Otm)
   H2O [cytosol] ⇌ H2O [mitochondria]

46. Threonine mitochondrial transport via proton symport (THRt2m)
   L-Threonine [cytosol] + H+ [cytosol] ⇌ H+ [mitochondria] + L-Threonine [mitochondria]

47. 3 Carboxy 4 methyl 2 oxopentanoate transport  diffusion  mitochondrial (3C4MOPtm)
   3-Carboxy-4-methyl-2-oxopentanoate [cytosol] ⇌ 3-Carboxy-4-methyl-2-oxopentanoate [mitochondria]

48. Guanosine mitochondrial transport via proton symport (GSNt2m)
   H+ [cytosol] + Guanosine [cytosol] ⇌ H+ [mitochondria] + Guanosine [mitochondria]

49. NMN mitochondrial transport via proton symport (NMNt2m)
   H+ [cytosol] + NMN [cytosol] ⇌ NMN [mitochondria] + H+ [mitochondria]

50. Aspartate mitochondrial transport via proton symport (ASPt2m)
   L-Aspartate [cytosol] + H+ [cytosol] ⇌ L-Aspartate [mitochondria] + H+ [mitochondria]

51. O2 transport  diffusion (O2tm)
   O2 [cytosol] ⇌ O2 [mitochondria]

52. Formate mitochondrial transport (FORtm)
   Formate [mitochondria] → Formate [cytosol]

53. Carnithine acetylcarnithine carrier  mitochondrial (CRNCARtm)
   L-Carnitine [mitochondria] + O Acetylcarnitine [cytosol] → O Acetylcarnitine [mitochondria] + L-Carnitine [cytosol]
   Genes: CRC1

54. Quinolinate reversible mitochondrial transport (QULNtm)
   Quinolinate [cytosol] ⇌ Quinolinate [mitochondria]

55. Fatty acyl ACP mitochondrial transport (FA120ACPtm)
   Dodecanoyl-ACP (n-C12:0ACP) [mitochondria] → Dodecanoyl-ACP (n-C12:0ACP) [cytosol]

56. Riboflavin reversible mitochondrial transport (RIBFLVtm)
   Riboflavin [cytosol] ⇌ Riboflavin [mitochondria]

57. Phosphate transporter  mitochondrial (PIt2m)
   Phosphate [cytosol] + H+ [cytosol] ⇌ H+ [mitochondria] + Phosphate [mitochondria]
   Genes: MIR1

58. L glutamate transport into mitochondria via hydroxide ion antiport (GLUt5m)
   L-Glutamate [cytosol] + Hydroxide ion [mitochondria] → Hydroxide ion [cytosol] + L-Glutamate [mitochondria]

59. L erythro 4 hydroxyglutamate mitochondrial transport via diffusion (E4HGLUtm)
   L erythro 4 Hydroxyglutamate [cytosol] ⇌ L erythro 4 Hydroxyglutamate [mitochondria]

60. Ornithine mitochondrial transport via proton antiport (ORNt3m)
   Ornithine [mitochondria] + H+ [cytosol] ⇌ H+ [mitochondria] + Ornithine [cytosol]
   Genes: ORT1

61. Asparagine mitochondrial transport via proton transport (ASNt2m)
   L-Asparagine [cytosol] + H+ [cytosol] ⇌ H+ [mitochondria] + L-Asparagine [mitochondria]

62. Histidine mitochondrial transport via proton symport (HISt2m)
   L-Histidine [mitochondria] + H+ [mitochondria] ⇌ L-Histidine [cytosol] + H+ [cytosol]

63. Hydroxymethylglutaryl CoA reversible mitochondrial transport (HMGCOAtm)
   Hydroxymethylglutaryl CoA [cytosol] ⇌ Hydroxymethylglutaryl CoA [mitochondria]

64. Tyrosine mitochondrial transport via proton symport (TYRt2m)
   H+ [cytosol] + L-Tyrosine [cytosol] ⇌ H+ [mitochondria] + L-Tyrosine [mitochondria]

65. Ethanol transport to mitochondria  diffusion (ETOHtm)
   Ethanol [cytosol] ⇌ Ethanol [mitochondria]

66. 3 Octaprenyl 4 hydroxybenzoate mitochondrial transport (3OPHB_5tm)
   3 Hexaprenyl 4 hydroxybenzoate [cytosol] ⇌ 3 Hexaprenyl 4 hydroxybenzoate [mitochondria]

67. Glycerol 3 phosphate shuttle (GLYC3Ptm)
   Glycerol 3-phosphate [cytosol] → Glycerol 3-phosphate [mitochondria]

68. 3 Methyl 2 oxopentanoate transport  diffusion  mitochondrial (3MOPtm)
   (S)-3-Methyl-2-oxopentanoate [cytosol] ⇌ (S)-3-Methyl-2-oxopentanoate [mitochondria]

69. Arginine mitochondrial transport via proton symport (ARGt2m)
   H+ [cytosol] + L-Arginine [cytosol] ⇌ L-Arginine [mitochondria] + H+ [mitochondria]

70. Trans 4 hydroxy L proline mitochondrial transport via diffusion (4HPRO_LTtm)
   Trans 4 Hydroxy L proline [cytosol] ⇌ Trans 4 Hydroxy L proline [mitochondria]

71. Fatty acyl ACP mitochondrial transport (FA141ACPtm)
   Cis-tetradec-7-enoyl-[acyl-carrier protein] (n-C14:1) [mitochondria] → Cis-tetradec-7-enoyl-[acyl-carrier protein] (n-C14:1) [cytosol]

72. Indole 3 acetate mitochondrial transport via diffusion (IND3ACtm)
   Indole 3 acetate [cytosol] ⇌ Indole 3 acetate [mitochondria]

73. Glycine mitochondrial transport via proton symport (GLYt2m)
   H+ [cytosol] + Glycine [cytosol] ⇌ Glycine [mitochondria] + H+ [mitochondria]

74. Methionine mitochondrial transport via proton symport (METt2m)
   L-Methionine [mitochondria] + H+ [mitochondria] ⇌ H+ [cytosol] + L-Methionine [cytosol]

75. Dihydrofolate reversible mitochondrial transport (DHFtm)
   7,8-Dihydrofolate [cytosol] ⇌ 7,8-Dihydrofolate [mitochondria]

76. 3 methyl 2 oxobutanoate transport  diffusion  mitochondrial (3MOBtm)
   3-Methyl-2-oxobutanoate [cytosol] ⇌ 3-Methyl-2-oxobutanoate [mitochondria]

77. Oxaloacetate transport  mitochondrial (OAAt2m)
   H+ [cytosol] + Oxaloacetate [cytosol] ⇌ Oxaloacetate [mitochondria] + H+ [mitochondria]
   Genes: OAC1

78. OCTDP 5tm (OCTDP_5tm)
   All-trans-Octaprenyl diphosphate (5 repeating units) [cytosol] ⇌ All-trans-Octaprenyl diphosphate (5 repeating units) [mitochondria]

79. Adenine reversible transport  mitochondria (ADEtm)
   Adenine [cytosol] ⇌ Adenine [mitochondria]

80. Fatty acyl ACP mitochondrial transport (FA181ACPtm)
   Cis-octadec-11-enoyl-[acyl-carrier protein] (n-C18:1) [mitochondria] → Cis-octadec-11-enoyl-[acyl-carrier protein] (n-C18:1) [cytosol]

81. Dihydropteroate mitochondrial transport via diffusion (DHPTtm)
   Dihydropteroate [cytosol] ⇌ Dihydropteroate [mitochondria]

82. 4 Aminobenzoate mitochondrial transport via diffusion (4ABZtm)
   4-Aminobenzoate [cytosol] ⇌ 4-Aminobenzoate [mitochondria]

83. 4 aminobutanoate mitochondrial transport via diffusion (4ABUTtm)
   4-Aminobutanoate [cytosol] ⇌ 4-Aminobutanoate [mitochondria]

84. Fatty acyl ACP mitochondrial transport (FA140ACPtm)
   Myristoyl-ACP (n-C14:0ACP) [mitochondria] → Myristoyl-ACP (n-C14:0ACP) [cytosol]

85. Valine reversible mitochondrial transport via proton symport (VALt2m)
   H+ [cytosol] + L-Valine [cytosol] ⇌ L-Valine [mitochondria] + H+ [mitochondria]

86. S adenosyl L homocysteine reversible transport  mitochondrial (AHCYStm)
   S-Adenosyl-L-homocysteine [cytosol] ⇌ S-Adenosyl-L-homocysteine [mitochondria]

87. Phosphatidylethanolamine mitochondrial transport  yeast specific (PEtm_SC)
   Phosphatidylethanolamine yeast specific [cytosol] ⇌ Phosphatidylethanolamine yeast specific [mitochondria]

88. Fatty acyl ACP mitochondrial transport (FA182ACPtm)
   Octadecynoyl ACP n C182ACP [mitochondria] → Octadecynoyl ACP n C182ACP [cytosol]

89. Protoporphyrinogen IX mitochondrial transport (PPPG9tm)
   Protoporphyrinogen IX [cytosol] ⇌ Protoporphyrinogen IX [mitochondria]

90. 4 hydroxy 2 oxoglutarate mitochondrial transport via diffusion (4H2OGLTtm)
   4 Hydroxy 2 oxoglutarate [cytosol] ⇌ 4 Hydroxy 2 oxoglutarate [mitochondria]

91. 2OMPH 5tm (2OMPH_5tm)
   2-Octaprenyl-6-methoxyphenol (5 repeating units) [cytosol] ⇌ 2-Octaprenyl-6-methoxyphenol (5 repeating units) [mitochondria]

92. Glycoaldehyde mitochondrial transport (GCALDtm)
   Glycolaldehyde [cytosol] ⇌ Glycolaldehyde [mitochondria]

93. L proline transport  mitochondrial (PROtm)
   L-Proline [cytosol] ⇌ L-Proline [mitochondria]

94. Pantothenate mitochondrial transport (PANTtm)
   (R)-Pantoate [cytosol] ⇌ (R)-Pantoate [mitochondria]

95. 4 Hydroxybenzoate mitochondrial transport (4HBZtm)
   4-Hydroxybenzoate [cytosol] ⇌ 4-Hydroxybenzoate [mitochondria]

96. 5MTHFtm
   5-Methyltetrahydrofolate [cytosol] ⇌ 5-Methyltetrahydrofolate [mitochondria]

97. Phosphatidate reversible transport  mitochondrial  yeast specific (PAtm_SC)
   Phosphatidate yeast specific [cytosol] ⇌ Phosphatidate yeast specific [mitochondria]

98. 4 aminobutanal mitochondrial transport via diffusion (4ABUTNtm)
   4-Aminobutanal [cytosol] ⇌ 4-Aminobutanal [mitochondria]

99. NH3 mitochondrial transport (NH4tm)
   Ammonium [cytosol] ⇌ Ammonium [mitochondria]

100. Dhnpt mitochondrial transport (DHNPTtm), EC 5.1.99.
   Dihydroneopterin [cytosol] ⇌ Dihydroneopterin [mitochondria]

101. D lactate transport  mitochondrial (D_LACtm)
   H+ [cytosol] + D-Lactate [cytosol] ⇌ D-Lactate [mitochondria] + H+ [mitochondria]

Genes: PIC2, CTP1, SFC1, FRD1, AAC1, AAC3, PET9, FLX1, ODC1, ODC2, CRC1, MIR1, ORT1, DIC1, OAC1